One subsystem of SRR9222422.asm1 (Gibbons-Lab/2021_microbiome_course_data), a genome-scale metabolic model of an organism or community that the file does not name: 3 reactions and 1 gene.
The model file names no subsystems; reactions are grouped by the subsystem or pathway that their identifiers have in BiGG, VMH, KEGG or MetaCyc, so a group may be only a fragment of its pathway.

- 2,5-diketo-D-gluconate + H+ + Nicotinamide adenine dinucleotide phosphate - reduced → 2-Dehydro-D-gluconate + Nicotinamide adenine dinucleotide phosphate in the cytosol. 2 5 diketo D gluconate reductase, encoded by k79_87_176.
- 2 5 Dioxopentanoate + H2O + Nicotinamide adenine dinucleotide phosphate ⇌ 2-Oxoglutarate + 2 H+ + Nicotinamide adenine dinucleotide phosphate - reduced in the cytosol. Ketoglutarate semialdehyde dehydrogenase, no gene assigned.
- D-Glucuronate + H2O + Nicotinamide adenine dinucleotide ⇌ D-Glucarate + 2 H+ + Nicotinamide adenine dinucleotide - reduced in the cytosol. Glucoronate dehydrogenase, no gene assigned.

Subsystem: Alternate Carbon, Ascorbate and Aldarate Metabolism